Phenylpropanoid biosynthesis in Bacteroides clarus (metagenomic species pangenome msp_0063)
Subsystem of Gut microbiome atlas model msp_0063, a genome-scale metabolic model of Bacteroides clarus (metagenomic species pangenome msp_0063). It holds 4 reactions.
The model file names no subsystems; reactions are grouped by the subsystem or pathway that their identifiers have in BiGG, VMH, KEGG or MetaCyc, so a group may be only a fragment of its pathway.

reaction | equation | compartment | EC | gene rule | PMID
rxn02118: phenylacrylic acid decarboxylase | H+ + 4-Coumarate → CO2 + 4-Vinylphenol | cytosol | 4.1.1.- | - | -
rxn02415 | H+ + Caffeate → CO2 + 3,4-Dihydroxystyrene | cytosol | 4.1.1.- | - | -
rxn03402: beta-D-Glucosyl-2-coumarinate glucohydrolase | H2O + beta-D-Glucosyl-2-coumarinate → D-Glucose + 2-Coumarinate | cytosol | 3.2.1.21 | - | -
rxn04432: S-adenosyl-L-methionine:caffeoyl-CoA 3-O-methyltransferase | S-Adenosyl-L-methionine + 5-Hydroxyferuloyl-CoA ⇌ S-Adenosyl-homocysteine + H+ + Sinapoyl-CoA | cytosol | 2.1.1.104 | - | -